One subsystem of AGORA 1.03 Bacteroides sp. D20, a genome-scale metabolic model of Bacteroides sp. D20: 15 reactions and 15 genes.

reaction | equation | compartment | EC | gene rule | PMID
S-adenosylhomocysteine nucleosidase reversible | S-Adenosyl-L-homocysteine + Water <-> Adenine + S-Ribosyl-L-homocysteine | cytosol | 3.2.2.9 | 585543.3.peg.1343 or 585543.3.peg.138 | -
S-ribosylhomocysteine cleavage enzyme | S-Ribosyl-L-homocysteine -> 4,5-dihydroxy-2,3-pentanedione + L-homocysteine | cytosol | 4.4.1.21 | 585543.3.peg.1344 | -
O-Acetyl-L-homoserine acetate-lyase | O-Acetyl-L-homoserine + Reduced thioredoxin + thiosulfate(2-) <-> acetate + proton + L-homocysteine + Sulfite + Oxidized thioredoxin | cytosol | - | 585543.3.peg.2559 or 585543.3.peg.718 | -
cysteine synthase (Thiosulfate) | O-Acetyl-L-serine + Reduced thioredoxin + thiosulfate(2-) <-> acetate + L-cysteine + proton + Sulfite + Oxidized thioredoxin | cytosol | - | 585543.3.peg.2127 or 585543.3.peg.7 | -
Cystathionine Beta-Synthase | L-homocysteine + L-serine -> L-cystathionine + Water | cytosol | 4.2.1.22 | - | -
Cystathionine G-Lyase | L-cystathionine + Water -> 2-Oxobutanoate + L-cysteine + Ammonium | cytosol | 4.4.1.1 | - | -
Methionine Synthase | 5-Methyltetrahydrofolate + L-homocysteine -> proton + L-methionine + 5,6,7,8-Tetrahydrofolate | cytosol | 2.1.1.13 | 585543.3.peg.2702 or 585543.3.peg.926 | -
Methionine Adenosyltransferase | ATP + Water + L-methionine -> S-Adenosyl-L-methionine + hydrogenphosphate + Diphosphate | cytosol | 2.5.1.6 | 585543.3.peg.2077 | -
5 methyltetrahydropteroyltriglutamate homocysteine S methyltransferase | 5 Methyltetrahydropteroyltri L glutamate + L-homocysteine -> L-methionine + Tetrahydropteroyltri L glutamate | cytosol | - | 585543.3.peg.3029 | -
O-acetylhomoserine (thiol)-lyase | O-Acetyl-L-homoserine + Hydrogen sulfide -> acetate + proton + L-homocysteine | cytosol | 2.5.1.49 | 585543.3.peg.2559 or 585543.3.peg.718 | -
homoserine O-succinyltransferase | L-homoserine + Succinyl-CoA -> Coenzyme A + O-Succinyl-L-homoserine | cytosol | 2.3.1.46 | 585543.3.peg.622 | -
O-succinylhomoserine lyase (H2S), irreversible | Hydrogen sulfide + O-Succinyl-L-homoserine -> proton + L-homocysteine + Succinate | cytosol | 2.5.1.-, 2.5.1.48 | 585543.3.peg.2559 or 585543.3.peg.718 | -
Serine acetyltransferase (EC 2.3.1.30) | Acetyl-CoA + L-serine -> O-Acetyl-L-serine + Coenzyme A | cytosol | - | 585543.3.peg.2126 or 585543.3.peg.2685 | -
cysteine synthase | O-Acetyl-L-serine + Hydrogen sulfide -> acetate + L-cysteine + proton | cytosol | 2.5.1.47, 2.5.1.65 | 585543.3.peg.2127 or 585543.3.peg.7 | -
L-Serine Ammonia-Lyase Ec:4.3.1.17 | L-serine -> Ammonium + pyruvate | cytosol | - | 585543.3.peg.2788 | -

Subsystem: Methionine and cysteine metabolism